Biosynthesis of amino acids - Faecalibacterium duncaniae JCM 31915
KEGG pathway fdu01230
Organism: Faecalibacterium duncaniae JCM 31915 (Prokaryotes > Bacteria > Clostridia > Faecalibacterium)
Derived from the reference map by orthology, which does not show that the pathway is active here.
Class: Pathway map

Valine/isoleucine biosynthesis, pyruvate => valine / 2-oxobutanoate => isoleucine (module M00019, complete in this genome)
Step 1: Pyruvate => (S)-2-Acetolactate. (S)-2-Acetolactate + CO2 <=> 2 Pyruvate (R00226, EC 2.2.1.6). Catalysed by acetolactate synthase I/II/III large subunit: ilvB (GXM22_02630); acetolactate synthase I/III small subunit: ilvN (GXM22_02635).
Step 2: (S)-2-Acetolactate <=> 3-Hydroxy-3-methyl-2-oxobutanoic acid (R05071, EC 1.1.1.86). Catalysed by ketol-acid reductoisomerase: ilvC (GXM22_02640).
Step 3: 3-Hydroxy-3-methyl-2-oxobutanoic acid => (R)-2,3-Dihydroxy-3-methylbutanoate. (R)-2,3-Dihydroxy-3-methylbutanoate + NADP+ <=> 3-Hydroxy-3-methyl-2-oxobutanoic acid + NADPH + H+ (R04440, EC 1.1.1.86). Catalysed by ketol-acid reductoisomerase: ilvC.
* Alternative to steps 2-3: (S)-2-Acetolactate => (R)-2,3-Dihydroxy-3-methylbutanoate. (R)-2,3-Dihydroxy-3-methylbutanoate + NADP+ <=> (S)-2-Acetolactate + NADPH + H+ (R04439, EC 1.1.1.86). Catalysed by ketol-acid reductoisomerase: ilvC.
Step 4: (R)-2,3-Dihydroxy-3-methylbutanoate => 3-Methyl-2-oxobutanoic acid. (R)-2,3-Dihydroxy-3-methylbutanoate <=> 3-Methyl-2-oxobutanoic acid + H2O (R04441, EC 4.2.1.9). Catalysed by dihydroxy-acid dehydratase: ilvD (GXM22_02645).
Step 5: 3-Methyl-2-oxobutanoic acid <=> L-Valine. L-Valine + 2-Oxoglutarate <=> 3-Methyl-2-oxobutanoic acid + L-Glutamate (R01214, EC 2.6.1.42). Catalysed by branched-chain amino acid aminotransferase: GXM22_00285.
Step 6: New starting compound: 2-Oxobutanoate => (S)-2-Aceto-2-hydroxybutanoate. Pyruvate + 2-Oxobutanoate <=> (S)-2-Aceto-2-hydroxybutanoate + CO2 (R08648, EC 2.2.1.6). Catalysed by acetolactate synthase I/II/III large subunit: ilvB; acetolactate synthase I/III small subunit: ilvN.
Step 7: (S)-2-Aceto-2-hydroxybutanoate <=> (R)-3-Hydroxy-3-methyl-2-oxopentanoate (R05069, EC 1.1.1.86). Catalysed by ketol-acid reductoisomerase: ilvC.
Step 8: (R)-3-Hydroxy-3-methyl-2-oxopentanoate => (R)-2,3-Dihydroxy-3-methylpentanoate. (R)-2,3-Dihydroxy-3-methylpentanoate + NADP+ <=> (R)-3-Hydroxy-3-methyl-2-oxopentanoate + NADPH + H+ (R05068, EC 1.1.1.86). Catalysed by ketol-acid reductoisomerase: ilvC.
Step 9: (R)-2,3-Dihydroxy-3-methylpentanoate => (S)-3-Methyl-2-oxopentanoic acid. (R)-2,3-Dihydroxy-3-methylpentanoate <=> (S)-3-Methyl-2-oxopentanoic acid + H2O (R05070, EC 4.2.1.9). Catalysed by dihydroxy-acid dehydratase: ilvD.
Step 10: (S)-3-Methyl-2-oxopentanoic acid <=> L-Isoleucine. L-Isoleucine + 2-Oxoglutarate <=> (S)-3-Methyl-2-oxopentanoic acid + L-Glutamate (R02199, EC 2.6.1.42). Catalysed by branched-chain amino acid aminotransferase: GXM22_00285.

Lysine biosynthesis, DAP aminotransferase pathway, aspartate => lysine (module M00527, complete in this genome)
Step 1: L-Aspartate => 4-Phospho-L-aspartate. ATP + L-Aspartate <=> ADP + 4-Phospho-L-aspartate (R00480, EC 2.7.2.4). Catalysed by aspartate kinase: GXM22_06320.
Step 2: 4-Phospho-L-aspartate => L-Aspartate 4-semialdehyde. L-Aspartate 4-semialdehyde + Orthophosphate + NADP+ <=> 4-Phospho-L-aspartate + NADPH + H+ (R02291, EC 1.2.1.11). Catalysed by aspartate-semialdehyde dehydrogenase: asd (GXM22_07565).
Step 3: L-Aspartate 4-semialdehyde => (2S,4S)-4-Hydroxy-2,3,4,5-tetrahydrodipicolinate. L-Aspartate 4-semialdehyde + Pyruvate <=> (2S,4S)-4-Hydroxy-2,3,4,5-tetrahydrodipicolinate + H2O (R10147, EC 4.3.3.7). Catalysed by 4-hydroxy-tetrahydrodipicolinate synthase: GXM22_07560.
Step 4: (2S,4S)-4-Hydroxy-2,3,4,5-tetrahydrodipicolinate => 2,3,4,5-Tetrahydrodipicolinate. 2,3,4,5-Tetrahydrodipicolinate + NAD+ + H2O <=> (2S,4S)-4-Hydroxy-2,3,4,5-tetrahydrodipicolinate + NADH + H+ (R04198, EC 1.17.1.8). Catalysed by 4-hydroxy-tetrahydrodipicolinate reductase: GXM22_07555. Alternatively: 2,3,4,5-Tetrahydrodipicolinate + NADP+ + H2O <=> (2S,4S)-4-Hydroxy-2,3,4,5-tetrahydrodipicolinate + NADPH + H+ (R04199, EC 1.17.1.8). Catalysed by 4-hydroxy-tetrahydrodipicolinate reductase: GXM22_07555.
Step 5: 2,3,4,5-Tetrahydrodipicolinate => LL-2,6-Diaminoheptanedioate. LL-2,6-Diaminoheptanedioate + 2-Oxoglutarate <=> 2,3,4,5-Tetrahydrodipicolinate + L-Glutamate + H2O (R07613, EC 2.6.1.83). Catalysed by LL-diaminopimelate aminotransferase: GXM22_05340.
Step 6: LL-2,6-Diaminoheptanedioate <=> meso-2,6-Diaminoheptanedioate (R02735, EC 5.1.1.7). Catalysed by diaminopimelate epimerase: GXM22_05345.
Step 7: meso-2,6-Diaminoheptanedioate => L-Lysine. meso-2,6-Diaminoheptanedioate <=> L-Lysine + CO2 (R00451, EC 4.1.1.20). Catalysed by diaminopimelate decarboxylase: GXM22_06190.

Histidine biosynthesis, PRPP => histidine (module M00026, complete in this genome)
Step 1: 5-Phospho-alpha-D-ribose 1-diphosphate => 1-(5-Phospho-D-ribosyl)-ATP. 1-(5-Phospho-D-ribosyl)-ATP + Diphosphate <=> ATP + 5-Phospho-alpha-D-ribose 1-diphosphate (R01071, EC 2.4.2.17). Catalysed by ATP phosphoribosyltransferase: GXM22_02170.
Step 2: 1-(5-Phospho-D-ribosyl)-ATP => Phosphoribosyl-AMP. 1-(5-Phospho-D-ribosyl)-ATP + H2O <=> Phosphoribosyl-AMP + Diphosphate (R04035, EC 3.6.1.31). Catalysed by phosphoribosyl-AMP cyclohydrolase / phosphoribosyl-ATP pyrophosphohydrolase: GXM22_02205.
Step 3: Phosphoribosyl-AMP => 5-(5-Phospho-D-ribosylaminoformimino)-1-(5-phosphoribosyl)-imidazole-4-carboxamide. Phosphoribosyl-AMP + H2O <=> 5-(5-Phospho-D-ribosylaminoformimino)-1-(5-phosphoribosyl)-imidazole-4-carboxamide (R04037, EC 3.5.4.19). Catalysed by phosphoribosyl-AMP cyclohydrolase / phosphoribosyl-ATP pyrophosphohydrolase: GXM22_02205.
Step 4: 5-(5-Phospho-D-ribosylaminoformimino)-1-(5-phosphoribosyl)-imidazole-4-carboxamide <=> N-(5'-Phospho-D-1'-ribulosylformimino)-5-amino-1-(5''-phospho-D-ribosyl)-4-imidazolecarboxamide (R04640, EC 5.3.1.16). Catalysed by phosphoribosylformimino-5-aminoimidazole carboxamide ribotide isomerase: hisA (GXM22_02195).
Step 5: N-(5'-Phospho-D-1'-ribulosylformimino)-5-amino-1-(5''-phospho-D-ribosyl)-4-imidazolecarboxamide => D-erythro-1-(Imidazol-4-yl)glycerol 3-phosphate. N-(5'-Phospho-D-1'-ribulosylformimino)-5-amino-1-(5''-phospho-D-ribosyl)-4-imidazolecarboxamide + L-Glutamine <=> D-erythro-1-(Imidazol-4-yl)glycerol 3-phosphate + 1-(5'-Phosphoribosyl)-5-amino-4-imidazolecarboxamide + L-Glutamate (R04558, EC 4.3.2.10). Catalysed by imidazole glycerol-phosphate synthase subunit HisF: hisF (GXM22_02200); imidazole glycerol-phosphate synthase subunit HisH: hisH (GXM22_02190).
Step 6: D-erythro-1-(Imidazol-4-yl)glycerol 3-phosphate => 3-(Imidazol-4-yl)-2-oxopropyl phosphate. D-erythro-1-(Imidazol-4-yl)glycerol 3-phosphate <=> 3-(Imidazol-4-yl)-2-oxopropyl phosphate + H2O (R03457, EC 4.2.1.19). Catalysed by imidazoleglycerol-phosphate dehydratase: hisB (GXM22_02185).
Step 7: 3-(Imidazol-4-yl)-2-oxopropyl phosphate => L-Histidinol phosphate. L-Histidinol phosphate + 2-Oxoglutarate <=> 3-(Imidazol-4-yl)-2-oxopropyl phosphate + L-Glutamate (R03243, EC 2.6.1.9). Catalysed by histidinol-phosphate aminotransferase: GXM22_02180.
Step 8: L-Histidinol phosphate => L-Histidinol. L-Histidinol phosphate + H2O <=> L-Histidinol + Orthophosphate (R03013, EC 3.1.3.15). Catalysed by histidinol-phosphatase (PHP family): GXM22_02210.
Step 9: L-Histidinol => L-Histidinal. L-Histidinol + NAD+ <=> L-Histidinal + NADH + H+ (R03012, EC 1.1.1.23). Catalysed by histidinol dehydrogenase: hisD (GXM22_02175).
Step 10: L-Histidinal => L-Histidine. L-Histidinal + H2O + NAD+ <=> L-Histidine + NADH + H+ (R01163, EC 1.1.1.23). Catalysed by histidinol dehydrogenase: hisD.

Glycolysis, core module involving three-carbon compounds (module M00002, complete in this genome)
Step 1: Glycerone phosphate <=> D-Glyceraldehyde 3-phosphate. D-Glyceraldehyde 3-phosphate <=> Glycerone phosphate (R01015, EC 5.3.1.1). Catalysed by triosephosphate isomerase (TIM): GXM22_10830.
Step 2: D-Glyceraldehyde 3-phosphate <=> 3-Phospho-D-glyceroyl phosphate. D-Glyceraldehyde 3-phosphate + Orthophosphate + NAD+ <=> 3-Phospho-D-glyceroyl phosphate + NADH + H+ (R01061, EC 1.2.1.12). Catalysed by glyceraldehyde 3-phosphate dehydrogenase (phosphorylating): gap (GXM22_10935).
Step 3: 3-Phospho-D-glyceroyl phosphate <=> 3-Phospho-D-glycerate. ATP + 3-Phospho-D-glycerate <=> ADP + 3-Phospho-D-glyceroyl phosphate (R01512, EC 2.7.2.3). Catalysed by phosphoglycerate kinase: GXM22_10835.
Step 4: 3-Phospho-D-glycerate <=> 2-Phospho-D-glycerate. 2-Phospho-D-glycerate <=> 3-Phospho-D-glycerate (R01518, EC 5.4.2.11, 5.4.2.12). Catalysed by 2,3-bisphosphoglycerate-dependent phosphoglycerate mutase: GXM22_00410; 2,3-bisphosphoglycerate-independent phosphoglycerate mutase: GXM22_10825.
Step 5: 2-Phospho-D-glycerate <=> Phosphoenolpyruvate. 2-Phospho-D-glycerate <=> Phosphoenolpyruvate + H2O (R00658, EC 4.2.1.11). Catalysed by enolase 1/2/3: eno (GXM22_11275).
Step 6: Phosphoenolpyruvate => Pyruvate. ATP + Pyruvate <=> ADP + Phosphoenolpyruvate (R00200, EC 2.7.1.40). Catalysed by pyruvate kinase: GXM22_06055, pyk (GXM22_10815).

Threonine biosynthesis, aspartate => homoserine => threonine (module M00018, complete in this genome)
Step 1: L-Aspartate => 4-Phospho-L-aspartate. Reaction R00480 (GXM22_06320), as in step 1 of module M00527.
Step 2: 4-Phospho-L-aspartate => L-Aspartate 4-semialdehyde. Reaction R02291 (asd), as in step 2 of module M00527.
Step 3: L-Aspartate 4-semialdehyde => L-Homoserine. L-Homoserine + NAD+ <=> L-Aspartate 4-semialdehyde + NADH + H+ (R01773, EC 1.1.1.3). Catalysed by homoserine dehydrogenase: GXM22_06310. Alternatively: L-Homoserine + NADP+ <=> L-Aspartate 4-semialdehyde + NADPH + H+ (R01775, EC 1.1.1.3). Catalysed by homoserine dehydrogenase: GXM22_06310.
Step 4: L-Homoserine => O-Phospho-L-homoserine. ATP + L-Homoserine <=> ADP + O-Phospho-L-homoserine (R01771, EC 2.7.1.39). Catalysed by homoserine kinase: GXM22_06315.
Step 5: O-Phospho-L-homoserine => L-Threonine. O-Phospho-L-homoserine + H2O <=> L-Threonine + Orthophosphate (R01466, EC 4.2.3.1). Catalysed by threonine synthase: GXM22_07835.

Ornithine biosynthesis, glutamate => ornithine (module M00028, complete in this genome)
Step 1: L-Glutamate => N-Acetyl-L-glutamate. Acetyl-CoA + L-Glutamate <=> CoA + N-Acetyl-L-glutamate (R00259, EC 2.3.1.1). Catalysed by glutamate N-acetyltransferase / amino-acid N-acetyltransferase: argJ (GXM22_00340).
Step 2: N-Acetyl-L-glutamate => N-Acetyl-L-glutamate 5-phosphate. ATP + N-Acetyl-L-glutamate <=> ADP + N-Acetyl-L-glutamate 5-phosphate (R02649, EC 2.7.2.8). Catalysed by acetylglutamate kinase: argB (GXM22_00345).
Step 3: N-Acetyl-L-glutamate 5-phosphate => N-Acetyl-L-glutamate 5-semialdehyde. N-Acetyl-L-glutamate 5-semialdehyde + Orthophosphate + NADP+ <=> N-Acetyl-L-glutamate 5-phosphate + NADPH + H+ (R03443, EC 1.2.1.38). Catalysed by N-acetyl-gamma-glutamyl-phosphate reductase: argC (GXM22_00335).
Step 4: N-Acetyl-L-glutamate 5-semialdehyde => N-Acetylornithine. N-Acetylornithine + 2-Oxoglutarate <=> N-Acetyl-L-glutamate 5-semialdehyde + L-Glutamate (R02283, EC 2.6.1.11). Catalysed by acetylornithine/N-succinyldiaminopimelate aminotransferase: GXM22_00350.
Step 5: N-Acetylornithine => L-Ornithine. N-Acetylornithine + L-Glutamate <=> L-Ornithine + N-Acetyl-L-glutamate (R02282, EC 2.3.1.35). Catalysed by glutamate N-acetyltransferase / amino-acid N-acetyltransferase: argJ.

Serine biosynthesis, glycerate-3P => serine (module M00020, complete in this genome)
Step 1: 3-Phospho-D-glycerate <=> 3-Phosphonooxypyruvate. 3-Phospho-D-glycerate + NAD+ <=> 3-Phosphonooxypyruvate + NADH + H+ (R01513, EC 1.1.1.95). Catalysed by D-3-phosphoglycerate dehydrogenase / 2-oxoglutarate reductase: GXM22_02415.
Step 2: 3-Phosphonooxypyruvate <=> O-Phospho-L-serine. O-Phospho-L-serine + 2-Oxoglutarate <=> 3-Phosphonooxypyruvate + L-Glutamate (R04173, EC 2.6.1.52). Catalysed by phosphoserine aminotransferase: serC (GXM22_02420).
Step 3: O-Phospho-L-serine => L-Serine. O-Phospho-L-serine + H2O <=> L-Serine + Orthophosphate (R00582, EC 3.1.3.3). Catalysed by phosphoserine phosphatase: GXM22_02240.

Citrate cycle, first carbon oxidation, oxaloacetate => 2-oxoglutarate (module M00010, complete in this genome)
Step 1: Oxaloacetate + Acetyl-CoA => Citrate. Citrate + CoA <=> Acetyl-CoA + H2O + Oxaloacetate (R00351, EC 2.3.3.1). Catalysed by citrate synthase: GXM22_10945.
Step 2: Citrate => Isocitrate. Citrate <=> cis-Aconitate + H2O (R01325, EC 4.2.1.3). Catalysed by aconitate hydratase: GXM22_06325. Then: Isocitrate <=> cis-Aconitate + H2O (R01900, EC 4.2.1.3). Catalysed by aconitate hydratase: GXM22_06325. Alternatively: Citrate <=> Isocitrate (R01324, EC 4.2.1.3). Catalysed by aconitate hydratase: GXM22_06325.
Step 3: Isocitrate => 2-Oxoglutarate. Isocitrate + NADP+ <=> Oxalosuccinate + NADPH + H+ (R01899, EC 1.1.1.42). Catalysed by isocitrate dehydrogenase: GXM22_01265. Then: Oxalosuccinate <=> 2-Oxoglutarate + CO2 (R00268, EC 1.1.1.42). Catalysed by isocitrate dehydrogenase: GXM22_01265. Alternatively: Isocitrate + NADP+ <=> 2-Oxoglutarate + CO2 + NADPH + H+ (R00267, EC 1.1.1.42). Catalysed by isocitrate dehydrogenase: GXM22_01265.

Proline biosynthesis, glutamate => proline (module M00015, complete in this genome)
Step 1: L-Glutamate => L-Glutamyl 5-phosphate. ATP + L-Glutamate <=> ADP + L-Glutamyl 5-phosphate (R00239, EC 2.7.2.11). Catalysed by glutamate 5-kinase: proB (GXM22_07020).
Step 2: L-Glutamyl 5-phosphate => L-Glutamate 5-semialdehyde. L-Glutamate 5-semialdehyde + Orthophosphate + NADP+ <=> L-Glutamyl 5-phosphate + NADPH + H+ (R03313, EC 1.2.1.41). Catalysed by glutamate-5-semialdehyde dehydrogenase: GXM22_07015.
Step 3: L-Glutamate 5-semialdehyde => (S)-1-Pyrroline-5-carboxylate. L-Glutamate 5-semialdehyde <=> (S)-1-Pyrroline-5-carboxylate + H2O (R03314). Non-enzymatic.
Step 4: (S)-1-Pyrroline-5-carboxylate => L-Proline. L-Proline + NADP+ <=> (S)-1-Pyrroline-5-carboxylate + NADPH + H+ (R01251, EC 1.5.1.2). Catalysed by pyrroline-5-carboxylate reductase: proC (GXM22_07025).

Arginine biosynthesis, ornithine => arginine (module M00844, complete in this genome)
Step 1: Carbamoyl phosphate + L-Ornithine => L-Citrulline. Carbamoyl phosphate + L-Ornithine <=> Orthophosphate + L-Citrulline (R01398, EC 2.1.3.3). Catalysed by ornithine carbamoyltransferase: argF (GXM22_00355), argF (GXM22_02670).
Step 2: L-Citrulline + L-Aspartate => N-(L-Arginino)succinate. ATP + L-Citrulline + L-Aspartate <=> AMP + Diphosphate + N-(L-Arginino)succinate (R01954, EC 6.3.4.5). Catalysed by argininosuccinate synthase: GXM22_00325.
Step 3: N-(L-Arginino)succinate => L-Arginine + Fumarate. N-(L-Arginino)succinate <=> Fumarate + L-Arginine (R01086, EC 4.3.2.1). Catalysed by argininosuccinate lyase: argH (GXM22_00330).

Cysteine biosynthesis, serine => cysteine (module M00021, complete in this genome)
Step 1: L-Serine => O-Acetyl-L-serine. L-Serine + Acetyl-CoA <=> O-Acetyl-L-serine + CoA (R00586, EC 2.3.1.30). Catalysed by serine O-acetyltransferase: cysE (GXM22_02790).
Step 2: O-Acetyl-L-serine + Hydrogen sulfide => L-Cysteine. O-Acetyl-L-serine + Hydrogen sulfide <=> L-Cysteine + Acetate (R00897, EC 2.5.1.47). Catalysed by cysteine synthase: cysK (GXM22_02915), GXM22_11940.

Lysine biosynthesis, succinyl-DAP pathway, aspartate => lysine (module M00016, partly present)
Step 1: L-Aspartate => 4-Phospho-L-aspartate. Reaction R00480 (GXM22_06320), as in step 1 of module M00527.
Step 2: 4-Phospho-L-aspartate => L-Aspartate 4-semialdehyde. Reaction R02291 (asd), as in step 2 of module M00527.
Step 3: L-Aspartate 4-semialdehyde => (2S,4S)-4-Hydroxy-2,3,4,5-tetrahydrodipicolinate. Reaction R10147 (GXM22_07560), as in step 3 of module M00527.
Step 4: (2S,4S)-4-Hydroxy-2,3,4,5-tetrahydrodipicolinate => 2,3,4,5-Tetrahydrodipicolinate. Reaction R04198 (GXM22_07555), as in step 4 of module M00527. Alternatively: Reaction R04199 (GXM22_07555), as in step 4 of module M00527.
Step 5: 2,3,4,5-Tetrahydrodipicolinate => N-Succinyl-2-L-amino-6-oxoheptanedioate. Reaction R04365. No gene is listed for this step.
Step 6: N-Succinyl-2-L-amino-6-oxoheptanedioate => N-Succinyl-LL-2,6-diaminoheptanedioate. N-Succinyl-LL-2,6-diaminoheptanedioate + 2-Oxoglutarate <=> N-Succinyl-2-L-amino-6-oxoheptanedioate + L-Glutamate (R04475, EC 2.6.1.17). Catalysed by acetylornithine/N-succinyldiaminopimelate aminotransferase: GXM22_00350.
Step 7: N-Succinyl-LL-2,6-diaminoheptanedioate => LL-2,6-Diaminoheptanedioate. N-Succinyl-LL-2,6-diaminoheptanedioate + H2O <=> Succinate + LL-2,6-Diaminoheptanedioate (R02734, EC 3.5.1.18). Catalysed by succinyl-diaminopimelate desuccinylase: GXM22_00885, GXM22_02780.
Step 8: LL-2,6-Diaminoheptanedioate => meso-2,6-Diaminoheptanedioate. Reaction R02735 (GXM22_05345), as in step 6 of module M00527.
Step 9: meso-2,6-Diaminoheptanedioate => L-Lysine. Reaction R00451 (GXM22_06190), as in step 7 of module M00527.

Methionine biosynthesis, aspartate => homoserine => methionine (module M00017, partly present)
Step 1: L-Aspartate => 4-Phospho-L-aspartate. Reaction R00480 (GXM22_06320), as in step 1 of module M00527.
Step 2: 4-Phospho-L-aspartate => L-Aspartate 4-semialdehyde. Reaction R02291 (asd), as in step 2 of module M00527.
Step 3: L-Aspartate 4-semialdehyde => L-Homoserine. Reaction R01773 (GXM22_06310), as in step 3 of module M00018. Alternatively: Reaction R01775 (GXM22_06310), as in step 3 of module M00018.
Step 4: L-Homoserine => O-Succinyl-L-homoserine. Succinyl-CoA + L-Homoserine <=> CoA + O-Succinyl-L-homoserine (R01777, EC 2.3.1.46). Catalysed by homoserine O-succinyltransferase/O-acetyltransferase: metA (GXM22_12845).
Step 5: O-Succinyl-L-homoserine => L-Cystathionine. Reaction R03260. No gene is listed for this step.
Step 6: From the product of step 3: L-Homoserine => O-Phospho-L-homoserine. Reaction R01771 (GXM22_06315), as in step 4 of module M00018.
Step 7: O-Phospho-L-homoserine => L-Cystathionine. Reaction R13363. No gene is listed for this step.
Step 8: L-Cystathionine => L-Homocysteine. L-Cystathionine + H2O <=> L-Homocysteine + Ammonia + Pyruvate (R01286, EC 4.4.1.13). Catalysed by cysteine-S-conjugate beta-lyase: GXM22_00925, GXM22_11370.
Step 9: L-Homocysteine => L-Methionine. 5-Methyltetrahydrofolate + L-Homocysteine <=> Tetrahydrofolate + L-Methionine (R00946, EC 2.1.1.13). Catalysed by 5-methyltetrahydrofolate--homocysteine methyltransferase: GXM22_13770; methionine synthase / methylenetetrahydrofolate reductase (NADH): GXM22_03070.

Shikimate pathway, phosphoenolpyruvate + erythrose-4P => chorismate (module M00022, partly present)
Step 1: Phosphoenolpyruvate + D-Erythrose 4-phosphate => 2-Dehydro-3-deoxy-D-arabino-heptonate 7-phosphate. Phosphoenolpyruvate + D-Erythrose 4-phosphate + H2O <=> 2-Dehydro-3-deoxy-D-arabino-heptonate 7-phosphate + Orthophosphate (R01826, EC 2.5.1.54). Catalysed by 3-deoxy-7-phosphoheptulonate synthase: aroF (GXM22_01000), aroF (GXM22_05180).
Step 2: 2-Dehydro-3-deoxy-D-arabino-heptonate 7-phosphate => 3-Dehydroquinate. 2-Dehydro-3-deoxy-D-arabino-heptonate 7-phosphate <=> 3-Dehydroquinate + Orthophosphate (R03083, EC 4.2.3.4). Catalysed by 3-dehydroquinate synthase: aroB (GXM22_00980).
Step 3: 3-Dehydroquinate => 3-Dehydroshikimate. 3-Dehydroquinate <=> 3-Dehydroshikimate + H2O (R03084, EC 4.2.1.10). Catalysed by 3-dehydroquinate dehydratase I: aroD (GXM22_01155); 3-dehydroquinate dehydratase II: GXM22_00995.
Step 4: 3-Dehydroshikimate => Shikimate. Reaction R02413. No gene is listed for this step.
Step 5: Shikimate => Shikimate 3-phosphate. Reaction R02412. No gene is listed for this step.
Step 6: Shikimate 3-phosphate => 5-O-(1-Carboxyvinyl)-3-phosphoshikimate. Phosphoenolpyruvate + Shikimate 3-phosphate <=> Orthophosphate + 5-O-(1-Carboxyvinyl)-3-phosphoshikimate (R03460, EC 2.5.1.19). Catalysed by 3-phosphoshikimate 1-carboxyvinyltransferase: aroA (GXM22_01005).
Step 7: 5-O-(1-Carboxyvinyl)-3-phosphoshikimate => Chorismate. 5-O-(1-Carboxyvinyl)-3-phosphoshikimate <=> Chorismate + Orthophosphate (R01714, EC 4.2.3.5). Catalysed by chorismate synthase: aroC (GXM22_00985).

Pentose phosphate pathway, non-oxidative phase, fructose-6P => ribose-5P (module M00007, partly present)
Step 1: D-Fructose 6-phosphate + D-Glyceraldehyde 3-phosphate <=> D-Erythrose 4-phosphate + D-Xylulose 5-phosphate (R01067, EC 2.2.1.1). Catalysed by transketolase: GXM22_00915, GXM22_00920.
Step 2: D-Erythrose 4-phosphate + D-Fructose 6-phosphate <=> Sedoheptulose 7-phosphate + D-Glyceraldehyde 3-phosphate. Reaction R08575. No gene is listed for this step.
Step 3: Sedoheptulose 7-phosphate + D-Glyceraldehyde 3-phosphate <=> D-Ribose 5-phosphate + D-Xylulose 5-phosphate (R01641, EC 2.2.1.1). Catalysed by transketolase: GXM22_00915, GXM22_00920.
Step 4: D-Xylulose 5-phosphate <=> D-Ribulose 5-phosphate. D-Ribulose 5-phosphate <=> D-Xylulose 5-phosphate (R01529, EC 5.1.3.1). Catalysed by ribulose-phosphate 3-epimerase: rpe (GXM22_14130).
Step 5: D-Ribulose 5-phosphate <=> D-Ribose 5-phosphate. D-Ribose 5-phosphate <=> D-Ribulose 5-phosphate (R01056, EC 5.3.1.6). Catalysed by ribose 5-phosphate isomerase B: rpiB (GXM22_11450).

Phenylalanine biosynthesis, chorismate => phenylpyruvate => phenylalanine (module M00024, partly present)
Step 1: Chorismate <=> Prephenate (R01715, EC 5.4.99.5). Catalysed by chorismate mutase: GXM22_06305; chorismate mutase / prephenate dehydratase: GXM22_00975.
Step 2: Prephenate => Phenylpyruvate. Prephenate <=> Phenylpyruvate + H2O + CO2 (R01373, EC 4.2.1.51). Catalysed by chorismate mutase / prephenate dehydratase: GXM22_00975.
Step 3: Phenylpyruvate => L-Phenylalanine. L-Phenylalanine + 2-Oxoglutarate <=> Phenylpyruvate + L-Glutamate (R00694, EC 2.6.1.1, 2.6.1.9). Catalysed by histidinol-phosphate aminotransferase: GXM22_02180; aspartate aminotransferase: GXM22_01260.

Tyrosine biosynthesis, chorismate => HPP => tyrosine (module M00025, partly present)
Step 1: Chorismate => Prephenate. Reaction R01715 (GXM22_06305, GXM22_00975), as in step 1 of module M00024.
Step 2: Prephenate => 3-(4-Hydroxyphenyl)pyruvate. Prephenate + NAD+ <=> 3-(4-Hydroxyphenyl)pyruvate + CO2 + NADH + H+ (R01728, EC 1.3.1.12). Catalysed by prephenate dehydrogenase: GXM22_01010.
Step 3: 3-(4-Hydroxyphenyl)pyruvate => L-Tyrosine. L-Tyrosine + 2-Oxoglutarate <=> 3-(4-Hydroxyphenyl)pyruvate + L-Glutamate (R00734, EC 2.6.1.1, 2.6.1.9). Catalysed by histidinol-phosphate aminotransferase: GXM22_02180; aspartate aminotransferase: GXM22_01260.

Isoleucine biosynthesis, pyruvate => 2-oxobutanoate (module M00535, partly present)
Step 1: Pyruvate => (R)-2-Methylmalate. Reaction R07399. No gene is listed for this step.
Step 2: (R)-2-Methylmalate => 2-Methylmaleate. (R)-2-Methylmalate <=> 2-Methylmaleate + H2O (R03896, EC 4.2.1.35). Catalysed by 3-isopropylmalate/(R)-2-methylmalate dehydratase large subunit: leuC (GXM22_11505); 3-isopropylmalate/(R)-2-methylmalate dehydratase small subunit: leuD (GXM22_11500).
Step 3: 2-Methylmaleate => D-erythro-3-Methylmalate. 2-Methylmaleate + H2O <=> D-erythro-3-Methylmalate (R03898, EC 4.2.1.35). Catalysed by 3-isopropylmalate/(R)-2-methylmalate dehydratase large subunit: leuC; 3-isopropylmalate/(R)-2-methylmalate dehydratase small subunit: leuD.
Step 4: D-erythro-3-Methylmalate => 2-Oxobutanoate. 2-Oxobutanoate + CO2 + NADH + H+ <=> D-erythro-3-Methylmalate + NAD+ (R00994, EC 1.1.1.85). Catalysed by 3-isopropylmalate dehydrogenase: leuB (GXM22_11495).

Cysteine biosynthesis, methionine => cysteine (module M00609, partly present)
Step 1: L-Methionine => S-Adenosyl-L-methionine. Orthophosphate + Diphosphate + S-Adenosyl-L-methionine <=> ATP + L-Methionine + H2O (R00177, EC 2.5.1.6). Catalysed by S-adenosylmethionine synthetase: GXM22_02760.
Step 2: S-Adenosyl-L-methionine => S-Adenosyl-L-homocysteine. Reaction R10404. No gene is listed for this step.
Step 3: S-Adenosyl-L-homocysteine => S-Ribosyl-L-homocysteine. S-Adenosyl-L-homocysteine + H2O <=> S-Ribosyl-L-homocysteine + Adenine (R00194, EC 3.2.2.9). Catalysed by adenosylhomocysteine nucleosidase: GXM22_14155.
Step 4: S-Ribosyl-L-homocysteine => L-Homocysteine. S-Ribosyl-L-homocysteine <=> (S)-4,5-Dihydroxypentane-2,3-dione + L-Homocysteine (R01291, EC 4.4.1.21). Catalysed by S-ribosylhomocysteine lyase: GXM22_10820.
Step 5: L-Homocysteine => L-Cystathionine. Reaction R10305. No gene is listed for this step.
Step 6: L-Cystathionine => L-Cysteine. Reaction R01001. No gene is listed for this step.

Formaldehyde assimilation, ribulose monophosphate pathway (module M00345, partly present)
Step 1: D-Ribulose 5-phosphate + Formaldehyde <=> D-arabino-Hex-3-ulose 6-phosphate. Reaction R05338. No gene is listed for this step.
Step 2: D-arabino-Hex-3-ulose 6-phosphate <=> D-Fructose 6-phosphate. Reaction R05339. No gene is listed for this step.
Step 3: D-Fructose 6-phosphate <=> D-Fructose 1,6-bisphosphate. ATP + D-Fructose 6-phosphate <=> ADP + D-Fructose 1,6-bisphosphate (R00756, EC 2.7.1.11). Catalysed by 6-phosphofructokinase 1: pfkA (GXM22_07730); ATP-dependent phosphofructokinase / diphosphate-dependent phosphofructokinase: GXM22_03015, GXM22_08190, GXM22_08195.
Step 4: D-Fructose 1,6-bisphosphate <=> D-Glyceraldehyde 3-phosphate. D-Fructose 1,6-bisphosphate <=> Glycerone phosphate + D-Glyceraldehyde 3-phosphate (R01068, EC 4.1.2.13). Catalysed by fructose-bisphosphate aldolase, class II: fba (GXM22_12925).

Further reactions
* L-Threonine => 2-Oxobutanoate. L-Threonine <=> 2-Oxobutanoate + Ammonia (R00996, EC 4.3.1.19). Catalysed by threonine dehydratase: GXM22_02620.
* L-Arogenate => L-Phenylalanine. L-Arogenate <=> L-Phenylalanine + H2O + CO2 (R00691, EC 4.2.1.51). Catalysed by chorismate mutase / prephenate dehydratase: GXM22_00975.
* D-Ribose 5-phosphate => 5-Phospho-alpha-D-ribose 1-diphosphate. ATP + D-Ribose 5-phosphate <=> AMP + 5-Phospho-alpha-D-ribose 1-diphosphate (R01049, EC 2.7.6.1). Catalysed by ribose-phosphate pyrophosphokinase: GXM22_02945.
* 3-Methyl-2-oxobutanoic acid => alpha-Isopropylmalate. alpha-Isopropylmalate + CoA <=> Acetyl-CoA + 3-Methyl-2-oxobutanoic acid + H2O (R01213, EC 2.3.3.13). Catalysed by 2-isopropylmalate synthase: GXM22_11510.
* alpha-Isopropylmalate => (2R,3S)-3-Isopropylmalate. (2R,3S)-3-Isopropylmalate <=> alpha-Isopropylmalate (R10170, EC 4.2.1.33). Catalysed by 3-isopropylmalate/(R)-2-methylmalate dehydratase large subunit: leuC; 3-isopropylmalate/(R)-2-methylmalate dehydratase small subunit: leuD.
* (2R,3S)-3-Isopropylmalate => 4-Methyl-2-oxopentanoate. (2R,3S)-3-Isopropylmalate + NAD+ <=> 4-Methyl-2-oxopentanoate + CO2 + NADH + H+ (R10052, EC 1.1.1.85). Catalysed by 3-isopropylmalate dehydrogenase: leuB.
* L-Aspartate <=> Oxaloacetate. L-Aspartate + 2-Oxoglutarate <=> Oxaloacetate + L-Glutamate (R00355, EC 2.6.1.1). Catalysed by aspartate aminotransferase: GXM22_01260.
* L-Aspartate => L-Asparagine. ATP + L-Aspartate + Ammonia <=> AMP + Diphosphate + L-Asparagine (R00483, EC 6.3.1.1). Catalysed by aspartate--ammonia ligase: GXM22_13275.
* L-Aspartate => L-Asparagine. ATP + L-Aspartate + L-Glutamine + H2O <=> AMP + Diphosphate + L-Asparagine + L-Glutamate (R00578, EC 6.3.5.4). Catalysed by asparagine synthase (glutamine-hydrolysing): asnB (GXM22_04495).
* L-Glutamate => L-Glutamine. ATP + L-Glutamate + Ammonia <=> ADP + Orthophosphate + L-Glutamine (R00253, EC 6.3.1.2). Catalysed by glutamine synthetase: GXM22_08235, GXM22_08240.
* L-Glutamine => L-Glutamate. 2 L-Glutamate + NADP+ <=> L-Glutamine + 2-Oxoglutarate + NADPH + H+ (R00114, EC 1.4.1.13). Catalysed by glutamate synthase (NADPH) large chain: gltB (GXM22_06155); glutamate synthase (NADPH) small chain: GXM22_06150, gltA (GXM22_09795), GXM22_13520.
* L-Threonine <=> Glycine. L-Threonine <=> Glycine + Acetaldehyde (R00751, EC 4.1.2.48). Catalysed by threonine aldolase: GXM22_01415.
* L-Serine => Pyruvate. L-Serine <=> Pyruvate + Ammonia (R00220, EC 4.3.1.17, 4.3.1.19). Catalysed by L-serine dehydratase: sdaAB (GXM22_00180), sdaAA (GXM22_00185); threonine dehydratase: GXM22_02620.
* (S)-1-Pyrroline-5-carboxylate => L-Proline. L-Proline + NAD+ <=> (S)-1-Pyrroline-5-carboxylate + NADH + H+ (R01248, EC 1.5.1.2). Catalysed by pyrroline-5-carboxylate reductase: proC.
* O-Phospho-L-serine => L-Cysteine. O-Phospho-L-serine + Hydrogen sulfide <=> L-Cysteine + Orthophosphate (R07274, EC 2.5.1.47). Catalysed by cysteine synthase: cysK, GXM22_11940.
* L-Histidinol => L-Histidine. L-Histidinol + 2 NAD+ + H2O <=> L-Histidine + 2 NADH + 2 H+ (R01158, EC 1.1.1.23). Catalysed by histidinol dehydrogenase: hisD.
* L-Leucine <=> 4-Methyl-2-oxopentanoate. L-Leucine + 2-Oxoglutarate <=> 4-Methyl-2-oxopentanoate + L-Glutamate (R01090, EC 2.6.1.42). Catalysed by branched-chain amino acid aminotransferase: GXM22_00285.

Modules complete in this genome
* Lysine biosynthesis, DAP aminotransferase pathway, aspartate => lysine (M00527)
* Valine/isoleucine biosynthesis, pyruvate => valine / 2-oxobutanoate => isoleucine (M00019)
* Serine biosynthesis, glycerate-3P => serine (M00020)
* Cysteine biosynthesis, serine => cysteine (M00021)
* Histidine biosynthesis, PRPP => histidine (M00026)
* Ornithine biosynthesis, glutamate => ornithine (M00028)
* Citrate cycle, first carbon oxidation, oxaloacetate => 2-oxoglutarate (M00010)
* Glycolysis, core module involving three-carbon compounds (M00002)
* PRPP biosynthesis, ribose-5P => PRPP (M00005)
* Proline biosynthesis, glutamate => proline (M00015)
* Threonine biosynthesis, aspartate => homoserine => threonine (M00018)
* Isoleucine biosynthesis, threonine => 2-oxobutanoate => isoleucine (M00570)
* Leucine biosynthesis, 2-oxoisovalerate => 2-oxoisocaproate (M00432)
* Arginine biosynthesis, ornithine => arginine (M00844)
